D-Alanine metabolism in Gordonia polyisoprenivorans (strain DSM 44266 / VH2)
Subsystem of Path2Models BMID000000140683, a genome-scale metabolic model of Gordonia polyisoprenivorans (strain DSM 44266 / VH2). It holds 2 reactions and 4 genes.
The model assigns no subsystems; reactions are grouped by the KEGG pathway of their KEGG reaction, so a group may be only a fragment of its pathway. Arrows are two-way because the pipeline did not curate directions.

1. D-alanine:D-alanine ligase (ADP-forming), EC 6.3.2.4
   H(+) + D-alanyl-D-alanine + ADP + phosphate ⇌ 2 D-alanine zwitterion + ATP  (intracellular)
   Genes: GPOL_RS23770 [GPOL_c47350] or MetaCyc_GJWY_4726_MONOMER

2. alanine racemase, EC 5.1.1.1
   D-alanine zwitterion ⇌ L-alanine zwitterion  (intracellular)
   Genes: alr [GPOL_c15910] or MetaCyc_GJWY_1588_MONOMER

Genes: GPOL_RS23770, MetaCyc_GJWY_4726_MONOMER, alr, MetaCyc_GJWY_1588_MONOMER